One subsystem of Path2Models BMID000000140633, a genome-scale metabolic model of Buchnera aphidicola str. Ak (Acyrthosiphon kondoi): 4 reactions and 7 genes.
The model assigns no subsystems; reactions are grouped by the KEGG pathway of their KEGG reaction, so a group may be only a fragment of its pathway. Arrows are two-way because the pipeline did not curate directions.

1. R03898, EC 4.2.1.35
   H2O + citraconate(2-) <-> D-erythro-3-methylmalate(2-)  (intracellular)
   Genes: BAKON_pLeu006 or BAKON_pLeu007

2. (2R,3S)-3-methylmalate:NAD+ oxidoreductase, EC 1.1.1.85, 1.1.1.n5
   NADH(2-) + CO(2) + 2-oxobutanoate <-> D-erythro-3-methylmalate(2-) + NAD(+)  (intracellular)
   Genes: BAKON_pLeu005

3. (R)-2-Methylmalate hydro-lyase, EC 4.2.1.35
   H2O + citraconate(2-) <-> D-citramalate(2-)  (intracellular)
   Genes: BAKON_pLeu006 or BAKON_pLeu007

4. pyruvate:pyruvate acetaldehydetransferase (decarboxylating), EC 2.2.1.6, 4.1.3.18
   H(+) + 2 pyruvate <-> CO(2) + 2-acetyllactate  (intracellular)
   Genes: BAKON_226 or BAKON_227 or MetaCyc_BU226_MONOMER or MetaCyc_BU225_MONOMER

Genes: BAKON_pLeu006, BAKON_pLeu007, BAKON_pLeu005, BAKON_226, BAKON_227, MetaCyc_BU226_MONOMER, MetaCyc_BU225_MONOMER

Subsystem: C5-Branched dibasic acid metabolism